One subsystem of 155615.5 (emmamglass/PATHGENN), a genome-scale metabolic model of Fusobacterium nucleatum: 7 reactions and 10 genes.
The model file names no subsystems; reactions are grouped by the subsystem or pathway that their identifiers have in BiGG, VMH, KEGG or MetaCyc, so a group may be only a fragment of its pathway.
Identifiers like fnc:HMPREF0946_01062 are KEGG genes, often of other species, which seem to stand in for this genome's matching genes.

1. Protein-N(pai)-phosphohistidine:sugar N(pai)-phosphotransferase, EC 2.7.1.69
   D-Fructose + Protein N-pros-phosphohistidine ⇌ Protein histidine + D-fructose-1-phosphate  (cytosol)
   Genes: fnc:HMPREF0946_01062 or fnu:FN1491 or cdf:CD630_02060

2. Fructose-1-Phosphate Kinase, EC 2.7.1.56
   D-fructose-1-phosphate + ATP ⇌ D-fructose-1,6-bisphosphate + ADP + H+  (cytosol)
   Genes: fnt:HMPREF0405_00285

3. D-Fructose 1-phosphate D-glyceraldehyde-3-phosphate-lyase, EC 4.1.2.13
   D-fructose-1-phosphate ⇌ D-Glyceraldehyde + Glycerone-phosphate  (cytosol)
   Genes: fus:HMPREF0409_01181

4. L-Fuculose-1-Phosphate Lactaldehyde-Lyase, EC 4.1.2.17
   L-Fuculose1-phosphate ⇌ L-Lactaldehyde + Glycerone-phosphate  (cytosol)
   Genes: fnc:HMPREF0946_01421

5. Protein-N(pai)-phosphohistidine:sugar N(pai)-phosphotransferase, EC 2.7.1.69
   D-Mannitol + Protein N-pros-phosphohistidine ⇌ 1-O-phosphonato-D-mannitol + Protein histidine  (cytosol)
   Genes: dat:HRM2_08670

6. D-Allose-6-Phosphate Aldose-Ketose-Isomerase, EC 5.3.1.-
   D-Allose 6-phosphate ⇌ Allulose 6-phosphate  (cytosol)
   Genes: fnt:HMPREF0405_01351 or pcay:FRD00_24375

7. D-mannose-6-phosphate aldose-ketose-isomerase, EC 5.3.1.8
   D-mannose-6-phosphate ⇌ 6-O-phosphonato-beta-D-fructofuranose  (cytosol)
   Genes: lrm:LRC_13720

Subsystem: Fructose and mannose metabolism